# Inositol phosphate metabolism - Rhodococcus sp. D-6
KEGG pathway rhox00562
Organism: Rhodococcus sp. D-6 (Prokaryotes > Bacteria > Actinomycetota > Rhodococcus)
Derived from the reference map by orthology, which does not show that the pathway is active here.
Class: Metabolism > Carbohydrate metabolism

[Reactions]
  1D-myo-Inositol 3-phosphate => myo-Inositol. 1D-myo-Inositol 3-phosphate + H2O <=> myo-Inositol + Orthophosphate (R01187, EC 3.1.3.25). Catalysed by myo-inositol-1(or 4)-monophosphatase: RBB84_05975, RBB84_09285.
  Inositol 1-phosphate => myo-Inositol. Inositol 1-phosphate + H2O <=> myo-Inositol + Orthophosphate (R01185, EC 3.1.3.25). Catalysed by myo-inositol-1(or 4)-monophosphatase: RBB84_05975, RBB84_09285.
  3-Oxopropanoate => Acetyl-CoA. 3-Oxopropanoate + CoA + NAD+ <=> Acetyl-CoA + CO2 + NADH + H+ (R00705, EC 1.2.1.18, 1.2.1.27). Catalysed by malonate-semialdehyde dehydrogenase (acetylating) / methylmalonate-semialdehyde dehydrogenase: RBB84_04010.
  3-Oxopropanoate => Acetyl-CoA. 3-Oxopropanoate + CoA + NADP+ <=> Acetyl-CoA + CO2 + NADPH + H+ (R00706, EC 1.2.1.18). Catalysed by malonate-semialdehyde dehydrogenase (acetylating) / methylmalonate-semialdehyde dehydrogenase: RBB84_04010.
  Glycerone phosphate => D-Glyceraldehyde 3-phosphate. D-Glyceraldehyde 3-phosphate <=> Glycerone phosphate (R01015, EC 5.3.1.1). Catalysed by triosephosphate isomerase (TIM): tpiA (RBB84_06685).
  1D-myo-Inositol 3-phosphate => 1-Phosphatidyl-1D-myo-inositol 3-phosphate. 1D-myo-Inositol 3-phosphate + CDP-diacylglycerol <=> 1-Phosphatidyl-1D-myo-inositol 3-phosphate + CMP (R13328, EC 2.7.8.-). Catalysed by phosphatidylinositol phosphate synthase: RBB84_06185.
  myo-Inositol 4-phosphate => myo-Inositol. myo-Inositol 4-phosphate + H2O <=> myo-Inositol + Orthophosphate (R01186, EC 3.1.3.25). Catalysed by myo-inositol-1(or 4)-monophosphatase: RBB84_05975, RBB84_09285.
  D-Glucose 6-phosphate <=> 1D-myo-Inositol 3-phosphate (R07324, EC 5.5.1.4). Catalysed by myo-inositol-1-phosphate synthase: RBB84_20665.
